# Cardiolipin Biosynthesis CL(i-13:0/i-22:0/i-24:0/i-21:0) (SMP0060499, PW061449)

Organism: Homo sapiens
Category: Disease

## Description
Cardiolipin (CL) is an important component of the inner mitochondrial membrane where it constitutes about 20% of the total lipid composition. It is essential for the optimal function of numerous enzymes that are involved in mitochondrial energy metabolism. (Wikipedia) Cardiolipin biosynthesis occurs mainly in the mitochondria, but there also exists an alternative synthesis route for CDP-diacylglycerol that takes place in the endoplasmic reticulum. This second route may supplement this pathway. All membrane-localized enzymes are coloured dark green in the image. First, dihydroxyacetone phosphate (or glycerone phosphate) from glycolysis is used by the cytosolic enzyme glycerol-3-phosphate dehydrogenase [NAD(+)] to synthesize sn-glycerol 3-phosphate. Second, the mitochondrial outer membrane enzyme glycerol-3-phosphate acyltransferase esterifies an acyl-group to the sn-1 position of sn-glycerol 3-phosphate to form 1-acyl-sn-glycerol 3-phosphate (lysophosphatidic acid or LPA). Third, the enzyme 1-acyl-sn-glycerol-3-phosphate acyltransferase converts LPA into phosphatidic acid (PA or 1,2-diacyl-sn-glycerol 3-phosphate) by esterifying an acyl-group to the sn-2 position of the glycerol backbone. PA is then transferred to the inner mitochondrial membrane to continue cardiolipin synthesis. Fourth, magnesium-dependent phosphatidate cytidylyltransferase catalyzes the conversion of PA into CDP-diacylglycerol. Fifth, CDP-diacylglycerol--glycerol-3-phosphate 3-phosphatidyltransferase synthesizes phosphatidylglycerophosphate (PGP). Sixth, phosphatidylglycerophosphatase and protein-tyrosine phosphatase dephosphorylates PGP to form phosphatidylglycerol (PG). Last, cardiolipin synthase catalyzes the synthesis of cardiolipin by transferring a phosphatidyl group from a second CDP-diacylglycerol to PG. It requires a divalent metal cation cofactor. Newly synthesized cardiolipins undergo remodeling, a process carried out by the enzyme tafazzin. A mutated tafazzin gene disrupts this post-synthetic remodeling and causes Barth syndrome (BTHS), an X-linked human disease (PMID: 16973164). BTHS patients seem to lack acyl specificity and consequently, many potential cardiolipin species can exist (PMID: 16226238).

## Reactions
1. NADH + Dihydroxyacetone phosphate + Hydrogen Ion => NAD + Glycerol 3-phosphate; catalyst: Glycerol-3-phosphate dehydrogenase [NAD(+)], cytoplasmic (GPD1)
2. Isotridecanoyl-CoA + Glycerol 3-phosphate => Coenzyme A + LPA(i-13:0/0:0); catalyst: Glycerol-3-phosphate acyltransferase 1, mitochondrial (GPAM)
3. LPA(i-13:0/0:0) + Isodocosanoyl-CoA => Coenzyme A + PA(i-13:0/i-22:0); catalyst: 1-acyl-sn-glycerol-3-phosphate acyltransferase epsilon (AGPAT5)
4. Cytidine triphosphate + PA(i-13:0/i-22:0) => CDP-DG(i-13:0/i-22:0) + Pyrophosphate; catalyst: Phosphatidate cytidylyltransferase 2 (CDS2); EC 2.7.7.41
5. CDP-DG(i-13:0/i-22:0) + Glycerol 3-phosphate => Cytidine monophosphate + PGP(i-13:0/i-22:0); catalyst: CDP-diacylglycerol--glycerol-3-phosphate 3-phosphatidyltransferase, mitochondrial (PGS1); EC 2.7.8.5
6. Water + PGP(i-13:0/i-22:0) => PG(i-13:0/i-22:0) + Phosphate; catalyst: Phosphatidylglycerophosphatase and protein-tyrosine phosphatase 1 (PTPMT1)
7. CDP-DG(i-24:0/i-21:0) + PG(i-13:0/i-22:0) => Cytidine monophosphate + CL(i-13:0/i-22:0/i-24:0/i-21:0); catalyst: Cardiolipin synthase (CRLS1)

## Linked pathways
Glycolysis via Dihydroxyacetone phosphate

## Proteins
Phosphatidate cytidylyltransferase 2 (CDS2, O95674); Cardiolipin synthase (CRLS1, Q9UJA2); CDP-diacylglycerol--glycerol-3-phosphate 3-phosphatidyltransferase, mitochondrial (PGS1, Q32NB8); Glycerol-3-phosphate acyltransferase 1, mitochondrial (GPAM, Q9HCL2); Glycerol-3-phosphate dehydrogenase [NAD(+)], cytoplasmic (GPD1, P21695); Phosphatidylglycerophosphatase and protein-tyrosine phosphatase 1 (PTPMT1, Q8WUK0); 1-acyl-sn-glycerol-3-phosphate acyltransferase epsilon (AGPAT5, Q9NUQ2)

## Metabolites
CDP-DG(i-13:0/i-22:0); CDP-DG(i-24:0/i-21:0); CL(i-13:0/i-22:0/i-24:0/i-21:0); Coenzyme A; Cytidine monophosphate; Cytidine triphosphate; Dihydroxyacetone phosphate; Glycerol 3-phosphate; Hydrogen Ion; Isodocosanoyl-CoA; Isotridecanoyl-CoA; LPA(i-13:0/0:0); NAD; NADH; PA(i-13:0/i-22:0); PG(i-13:0/i-22:0); PGP(i-13:0/i-22:0); Phosphate; Pyrophosphate; Water

## References
PMID 16678169, PMID 21173190, PMID 22409430, PMID 18238778, PMID 16460752, PMID 24549054, PMID 7772607, PMID 14702039, PMID 17974005